luteolinidin 5-O-glucoside biosynthesis in an organism or community that the file does not name
Subsystem of B_wexlerae (DriesClose/Validation-PaRMMoSaHN), a genome-scale metabolic model of an organism or community that the file does not name. It holds 3 reactions and 1 gene.

1. (2S)-Flavan-4-ol:NADP+ 4-oxidoreductase, EC 1.1.1.234
   NADP + (2S)-Flavan-4-ol <=> H+ + NADPH + (2S)-Flavanone  (cytosol)
   Genes: KMAKEL_15475

2. (2S)-flavan-4-ol:NADP+ 4-oxidoreductase, EC 1.1.1.234
   NADP + Luteoforol <=> H+ + NADPH + Eriodictyol  (cytosol)
   Genes: KMAKEL_15475

3. (2S)-flavan-4-ol:NADP+ 4-oxidoreductase, EC 1.1.1.234
   H+ + NADPH + Naringenin <=> NADP + Apiforol  (cytosol)
   Genes: KMAKEL_15475